blankName (saracardoso/Metabolic_Models): Sphingolipid metabolism
Organism: Homo sapiens
120 reactions and 134 genes.

1. MAR00738, EC 2.3.1.50
   H+ + palmitoyl-CoA + serine -> 3-dehydrosphinganine + CO2 + CoA  (cytosol)
   Genes: SPTLC1 and SPTLC2 and SPTLC3
   Evidence: PMID 17023427, 9363775, 17331073, 11242114, 10722674, 12704216, 1317856

2. MAR00741, EC 1.1.1.102
   3-dehydrosphinganine + H+ + NADPH -> NADP+ + sphinganine  (cytosol)
   Genes: KDSR
   Evidence: PMID 15328338, 1317856

3. MAR00744, EC 2.7.1.91
   ATP + sphinganine -> ADP + H+ + sphinganine-1-phosphate  (cytosol)
   Genes: SPHK2 or DBP or SPHK1
   Evidence: PMID 10947957, 10751414, 10802064, 11410609, 2061324

4. MAR00746, EC 3.1.3.4
   H2O + sphinganine-1-phosphate -> Pi + sphinganine  (cytosol)
   Genes: PLPP1 or LPIN2 or LPIN3 or LPIN1 or PLPP2 or PLPP3
   Evidence: PMID 12411432, 12815058, 7575445

5. MAR00750, EC 2.3.1.24
   sphinganine + acyl-CoA pool -> CoA + dihydroceramide pool + H+  (cytosol)
   Genes: CERS4 or CERS5 or CERS2 or CERS3 or CERS6 or CERS1
   Evidence: PMID 16793762, 16100120, 18165233, 1317856, 9655376 Closed in the default model.

6. MAR00753, EC 3.5.1.23
   dihydroceramide pool + H2O <-> sphinganine + fatty acid pool  (cytosol)
   Genes: ACER3 or ASAH1 or ACER1 or ACER2 or ASAH2
   Evidence: PMID 12133002, 4475632, 5810070

7. MAR00754, EC 1.14.-.-
   dihydroceramide pool + H+ + NADPH + O2 -> ceramide pool + 2 H2O + NADP+  (cytosol)
   Genes: DEGS1 or DEGS2
   Evidence: PMID 11937514, 9188692, 16137923, 9312549, 9677340, 8449895, 10880336, 10722759, 11937514, 8449895, 11937514, 10722759, 11937514, 8449895, 10880336, 10722759, 10880336

8. MAR00736, EC 2.7.8.27
   ceramide pool + PC-LD pool -> 1,2-diacylglycerol-LD-PC pool + SM pool  (cytosol)
   Genes: SGMS2 or SGMS1
   Evidence: PMID 17449912, 14685263, 19233134, 4339164, 4817756, 17982138

9. MAR00795, EC 3.1.4.12
   H2O + SM pool -> ceramide pool + H+ + phosphocholine  (cytosol)
   Genes: SMPD3 or SMPD2 or SMPD4 or SMPD1 or ENPP7
   Evidence: PMID 10823942, 12885774, 37279 Closed in the default model.

10. MAR00758, EC 2.3.1.24
   ceramide pool + CoA + H+ -> sphingosine + acyl-CoA pool  (cytosol)
   Genes: CERS4 or CERS5 or CERS2 or CERS3 or CERS6 or CERS1
   Evidence: PMID 17713573, 1317856, 9655376

11. MAR00773, EC 2.7.1.91
   ATP + sphingosine -> ADP + H+ + sphingosine-1-phosphate  (cytosol)
   Genes: SPHK2 or DBP or SPHK1
   Evidence: PMID 10947957, 10751414, 10802064, 11410609, 2061324

12. MAR00775, EC 3.1.3.4
   H2O + sphingosine-1-phosphate -> Pi + sphingosine  (cytosol)
   Genes: PLPP1 or LPIN2 or LPIN3 or LPIN1 or PLPP2 or PLPP3
   Evidence: PMID 9705349 Closed in the default model.

13. MAR00779, EC 4.1.2.27
   sphingosine-1-phosphate -> ethanolamine-phosphate + hexadecenal  (cytosol)
   Genes: SGPL1
   Evidence: PMID 18558101, 11018465, 2061324, 5432798

14. MAR00748, EC 4.1.2.27
   ethanolamine-phosphate + hexadecanal -> sphinganine-1-phosphate  (cytosol)
   Genes: SGPL1
   Evidence: PMID 8558101, 11018465, 2061324, 5432798

15. MAR00781, EC 1.3.1.27
   H+ + hexadecenal + NADPH -> hexadecanal + NADP+  (cytosol)

16. MAR00760, EC 2.7.1.138
   ATP + ceramide pool -> ADP + ceramide-1P pool + H+  (cytosol)
   Genes: CERK
   Evidence: PMID 11956206

17. MAR00767, EC 3.1.3.4
   ceramide-1P pool + H2O -> ceramide pool + Pi  (cytosol)
   Genes: PLPP1 or LPIN2 or PLPPR2 or PLPPR4 or PLPPR3 or LPIN3 or LPIN1 or PLPP2 or PLPP5 or PLPP3 or PLPP4
   Evidence: PMID 8403799

18. MAR00761, EC 2.4.1.80
   ceramide pool + UDP-glucose -> glucosylceramide pool + H+ + UDP  (cytosol)
   Genes: UGCG
   Evidence: PMID 10856719

19. MAR00762, EC 3.2.1.45
   glucosylceramide pool + H2O -> ceramide pool + glucose  (cytosol)
   Genes: GBA2 or GBA1 or GBA3
   Evidence: PMID 12133002, 4475632, 5810070

20. MAR08245
   H2O + SM pool -> sphingosylphosphorylcholine + fatty acid pool  (cytosol) Closed in the default model.

21. MAR08246, EC 3.1.4.12
   H2O + sphingosylphosphorylcholine -> H+ + phosphocholine + sphingosine  (cytosol)
   Genes: SMPD3 or SMPD2 or SMPD4 or SMPD1 or ENPP7 Closed in the default model.

22. MAR08219
   dihydroceramide pool + NADP+ -> ceramide pool + H+ + NADPH  (cytosol)
   Genes: DEGS1 or DEGS2

23. MAR08220
   dihydroceramide pool + FAD -> ceramide pool + FADH2  (cytosol)
   Genes: DEGS1 or DEGS2

24. RE2675C
   dihydroceramide pool + H+ + NADH + O2 -> ceramide pool + 2 H2O + NAD+  (cytosol)
   Evidence: PMID 10722759, 10880336, 11937514, 8449895 Closed in the default model.

25. MAR00763, EC 2.7.8.3
   CDP-choline + ceramide pool <-> CMP + H+ + SM pool  (endoplasmic reticulum)
   Evidence: PMID 10856719, 13610834

26. MAR00783, EC 3.1.3.4
   H2O + sphingosine-1-phosphate -> Pi + sphingosine  (extracellular)
   Genes: PLPP1 or PLPP2 or PLPP3
   Evidence: PMID 9705349 Closed in the default model.

27. MAR08147, EC 2.4.1.-
   glucosylceramide pool + UDP-galactose -> H+ + LacCer pool + UDP  (Golgi apparatus)
   Genes: B3GNT3

28. MAR08148, EC 2.4.1.228
   LacCer pool + UDP-galactose -> globotriaosylceramide + H+ + UDP  (Golgi apparatus)
   Genes: A4GALT

29. MAR08149, EC 2.4.1.79
   globotriaosylceramide + UDP-N-acetyl-D-galactosamine -> globoside + H+ + UDP  (Golgi apparatus)
   Genes: B3GALNT1

30. MAR08150, EC 2.4.1.-
   globoside + UDP-galactose -> galactosylgloboside + H+ + UDP  (Golgi apparatus)
   Genes: B3GALT5

31. MAR08151, EC 2.4.1.-
   galactosylgloboside + UDP-N-acetylglucosamine -> glcnac-gal-globoside + H+ + UDP  (Golgi apparatus)
   Genes: B3GNT3

32. MAR08152, EC 2.4.1.-
   glcnac-gal-globoside + UDP-galactose -> gal-glcnac-gal-globoside + H+ + UDP  (Golgi apparatus)
   Genes: B3GNT3

33. MAR08155, EC 2.4.99.4
   CMP-N-acetylneuraminate + galactosylgloboside -> CMP + H+ + sialyl-galactosylgloboside  (Golgi apparatus)
   Genes: ST3GAL1 or ST3GAL4 or ST3GAL2

34. MAR08156, EC 2.4.99.-
   CMP-N-acetylneuraminate + sialyl-galactosylgloboside -> CMP + H+ + sialyl(1,3)-sialyl(2,6)-galactosylgloboside  (Golgi apparatus)
   Genes: ST6GALNAC2 Closed in the default model.

35. MAR08159, EC 2.4.99.-
   CMP-N-acetylneuraminate + sialyl-galactosylgloboside -> CMP + H+ + sialyl(2,3)-sialyl(2,6)-galactosylgloboside  (Golgi apparatus)
   Genes: ST6GALNAC2 Closed in the default model.

36. MAR08162, EC 2.4.99.8
   CMP-N-acetylneuraminate + sialyl-galactosylgloboside -> CMP + disialylgalactosylgloboside + H+  (Golgi apparatus)
   Genes: ST8SIA1

37. MAR08221, EC 2.4.1.69
   galactosylgloboside + GDP-L-fucose -> fucosyl-galactosylgloboside + GDP + H+  (Golgi apparatus)
   Genes: FUT1 or FUT2 Closed in the default model.

38. MAR08194, EC 2.4.1.-
   globoside + N-acetylgalactosamine -> beta-GalNAc-globoside + H2O  (Golgi apparatus)
   Genes: B3GNT3

39. MAR08198, EC 2.4.1.88
   globoside + UDP-N-acetyl-D-galactosamine -> alpha-GalNAc-globoside + H+ + UDP  (Golgi apparatus)
   Genes: GBGT1

40. MAR08249, EC 2.4.1.-
   globotriaosylceramide + UDP-galactose -> galthcrm heparan sulfate + H+ + UDP  (Golgi apparatus)
   Genes: B3GNT3

41. MAR08250, EC 2.4.1.-
   galthcrm heparan sulfate + UDP-galactose -> galgalthcrm heparan sulfate + H+ + UDP  (Golgi apparatus)
   Genes: B3GNT3

42. MAR08251, EC 2.4.1.-
   galgalthcrm heparan sulfate + UDP-galactose -> galgalgalthcrm heparan sulfate + H+ + UDP  (Golgi apparatus)
   Genes: B3GNT3

43. MAR08165, EC 2.4.1.92
   LacCer pool + UDP-N-acetyl-D-galactosamine -> GA2 + H+ + UDP  (Golgi apparatus)
   Genes: B4GALNT1 Closed in the default model.

44. MAR08166, EC 2.4.1.62
   GA2 + UDP-galactose -> GA1 + H+ + UDP  (Golgi apparatus)
   Genes: B3GALT4

45. MAR08167, EC 2.4.99.4
   CMP-N-acetylneuraminate + GA1 -> CMP + GM1b + H+  (Golgi apparatus)
   Genes: ST3GAL1 or ST3GAL4 or ST3GAL2

46. MAR08168, EC 2.4.99.-, 2.4.99.7
   CMP-N-acetylneuraminate + GM1b -> CMP + GD1alpha + H+  (Golgi apparatus)
   Genes: ST6GALNAC5 or ST6GALNAC4 or ST6GALNAC6 or ST6GALNAC3 Closed in the default model.

47. MAR08169, EC 2.4.99.-
   CMP-N-acetylneuraminate + GD1alpha -> CMP + GT1aalpha + H+  (Golgi apparatus)
   Genes: ST6GALNAC2 Closed in the default model.

48. MAR08170, EC 2.4.99.-
   CMP-N-acetylneuraminate + GT1aalpha -> CMP + GQ1balpha + H+  (Golgi apparatus)
   Genes: ST6GALNAC2

49. MAR08171, EC 2.4.99.-
   CMP-N-acetylneuraminate + GM1b -> CMP + GD1c + H+  (Golgi apparatus)
   Genes: ST8SIA5
   Evidence: PMID 9199191

50. MAR08172, EC 2.4.99.-
   CMP-N-acetylneuraminate + GA2 -> CMP + GM2alpha + H+  (Golgi apparatus)
   Genes: ST6GALNAC2

51. MAR08173, EC 2.4.1.-
   GM2alpha + UDP-galactose -> GM1alpha + H+ + UDP  (Golgi apparatus)
   Genes: B3GNT3

52. MAR08174, EC 2.4.99.-
   CMP-N-acetylneuraminate + GM1alpha -> CMP + GD1beta + H+  (Golgi apparatus)
   Genes: ST6GALNAC2

53. MAR08184, EC 2.4.99.9
   CMP-N-acetylneuraminate + LacCer pool -> CMP + GM3 + H+  (Golgi apparatus)
   Genes: ST3GAL5

54. MAR08179
   CMP-N-acetylneuraminate + GM3 -> CMP + GD3 + H+  (Golgi apparatus)
   Genes: ST8SIA1

55. MAR08180, EC 2.4.99.-
   CMP-N-acetylneuraminate + GD3 -> CMP + GT3 + H+  (Golgi apparatus)
   Genes: ST8SIA5
   Evidence: PMID 9199191

56. MAR08192, EC 2.4.1.92
   GT3 + UDP-N-acetyl-D-galactosamine -> GT2 + H+ + UDP  (Golgi apparatus)
   Genes: B4GALNT1

57. MAR08187, EC 2.4.1.62
   GT2 + UDP-galactose -> GT1c + H+ + UDP  (Golgi apparatus)
   Genes: B3GALT4

58. MAR08176, EC 2.4.99.-
   CMP-N-acetylneuraminate + GT1c -> CMP + GQ1c + H+  (Golgi apparatus)
   Genes: ST6GALNAC2

59. MAR08177, EC 2.4.99.-
   CMP-N-acetylneuraminate + GQ1c -> CMP + GP1c + H+  (Golgi apparatus)
   Genes: ST8SIA5
   Evidence: PMID 1606358 Closed in the default model.

60. MAR08183, EC 2.4.99.-
   CMP-N-acetylneuraminate + GQ1c -> CMP + GP1calpha + H+  (Golgi apparatus)
   Genes: ST8SIA5

61. MAR08228
   acetyl-CoA + GT3 -> 9-O-acetylated-GT3 + CoA  (Golgi apparatus)
   Genes: SLC33A1 Closed in the default model.

62. MAR08191, EC 2.4.1.92
   GD3 + UDP-N-acetyl-D-galactosamine -> GD2 + H+ + UDP  (Golgi apparatus)
   Genes: B4GALNT1

63. MAR08186, EC 2.4.1.62
   GD2 + UDP-galactose -> GD1b + H+ + UDP  (Golgi apparatus)
   Genes: B3GALT4

64. MAR08189, EC 2.4.99.4
   CMP-N-acetylneuraminate + GD1b -> CMP + GT1b + H+  (Golgi apparatus)
   Genes: ST3GAL1 or ST3GAL4 or ST3GAL2

65. MAR08178, EC 2.4.99.-
   CMP-N-acetylneuraminate + GT1b -> CMP + GQ1balpha + H+  (Golgi apparatus)
   Genes: ST6GALNAC6

66. MAR08181, EC 2.4.99.-
   CMP-N-acetylneuraminate + GT1b -> CMP + GQ1b + H+  (Golgi apparatus)
   Genes: ST8SIA5
   Evidence: PMID 9199191 Closed in the default model.

67. MAR08226
   acetyl-CoA + GD3 -> 9-O-acetylated-GD3 + CoA  (Golgi apparatus)
   Genes: SLC33A1 Closed in the default model.

68. MAR08190, EC 2.4.1.92
   GM3 + UDP-N-acetyl-D-galactosamine -> GM2 + H+ + UDP  (Golgi apparatus)
   Genes: B4GALNT1 Closed in the default model.

69. MAR08185, EC 2.4.1.62
   GM2 + UDP-galactose -> GM1 + H+ + UDP  (Golgi apparatus)
   Genes: B3GALT4

70. MAR08188, EC 2.4.99.4
   CMP-N-acetylneuraminate + GM1 -> CMP + GD1a + H+  (Golgi apparatus)
   Genes: ST3GAL1 or ST3GAL4 or ST3GAL2

71. MAR08175, EC 2.4.99.-
   CMP-N-acetylneuraminate + GD1a -> CMP + GT1aalpha + H+  (Golgi apparatus)
   Genes: ST6GALNAC6

72. MAR08182, EC 2.4.99.-
   CMP-N-acetylneuraminate + GD1a -> CMP + GT1a + H+  (Golgi apparatus)
   Genes: ST8SIA5
   Evidence: PMID 9199191 Closed in the default model.

73. MAR08197
   beta-GalNAc-globoside + H+ + UDP -> globoside + UDP-N-acetyl-D-galactosamine  (lysosome)

74. MAR08201, EC 3.2.1.49
   alpha-GalNAc-globoside + H+ + UDP -> globoside + UDP-N-acetyl-D-galactosamine  (lysosome)
   Genes: NAGA

75. MAR00786, EC 3.2.1.23
   H2O + LacCer pool -> galactose + glucosylceramide pool  (lysosome)
   Genes: LCT and GLB1L and GLB1 and TMPPE

76. MAR08206, EC 2.8.2.11
   D-galactosyl-N-acylsphingosine + PAPS -> H+ + PAP + sulfatide galactocerebroside  (Golgi apparatus)
   Genes: GAL3ST1

77. MAR08209
   H2O + sulfatide galactocerebroside -> D-galactosyl-N-acylsphingosine + H+ + sulfate  (lysosome)
   Genes: ARSA

78. MAR08210, EC 3.2.1.46
   D-galactosyl-N-acylsphingosine + H2O -> ceramide pool + galactose  (lysosome)
   Genes: GALC

79. MAR08211
   ceramide pool + H2O -> sphingosine + fatty acid pool  (lysosome)
   Genes: ASAH1

80. MAR08212, EC 2.8.2.11
   digalactosylceramide + PAPS -> digalactosylceramidesulfate + H+ + PAP  (Golgi apparatus)
   Genes: GAL3ST1 Closed in the default model.

81. MAR08217, EC 3.2.1.22
   digalactosylceramide + H2O -> D-galactosyl-N-acylsphingosine + galactose  (lysosome)
   Genes: GLA

82. MAR08224
   acetyl-CoA + GD3 -> 9-O-acetylated-GD3 + CoA  (cytosol)
   Genes: SLC33A1 Closed in the default model.

83. MAR08227
   acetyl-CoA + GT3 -> 9-O-acetylated-GT3 + CoA  (cytosol)
   Genes: SLC33A1 Closed in the default model.

84. MAR08233, EC 3.1.3.-
   H2O + sphinganine-1-phosphate -> Pi + sphinganine  (endoplasmic reticulum)
   Genes: SGPP1

85. MAR08235, EC 3.1.3.-
   H2O + sphingosine-1-phosphate -> Pi + sphingosine  (endoplasmic reticulum)
   Genes: SGPP1

86. MAR08238, EC 4.1.2.27
   H2O + sphingosine-1-phosphate -> ethanolamine-phosphate + H+ + palmitate  (endoplasmic reticulum)
   Genes: SGPL1

87. MAR08248, EC 2.4.1.80
   ceramide pool + UDP-glucose -> glucosylceramide pool + H+ + UDP  (endoplasmic reticulum)
   Genes: UGCG

88. MAR00765, EC 2.4.1.-
   glucosylceramide pool + UDP-galactose -> H+ + LacCer pool + UDP  (endoplasmic reticulum)
   Genes: GLT8D1 or B4GALT7 or PIGV or PIGB or POMGNT1 or B4GALT1 or UGGT2 or GALNTL5 or GALNT7 or B4GALT2 or A4GNT or B4GALT6 or PIGZ or GLT8D2 or B4GALT4 or GCNT7 or STT3A or UGGT1 or B4GALNT3 or PIGM or OGT or GBGT1 or B3GNT7 or B4GALT5 or B4GALT3 or B3GALT2 or B3GALNT2 or POGLUT1 or STT3B or B4GALNT2 or MGAT5B or B3GNT2 or B3GALT1 or FUT9 or POFUT3 or QTGAL or B3GNT4 or B3GNT5 or B3GNT8 or B3GNT3 or FUT7 or B4GALNT4 or B3GALT5 or B3GLCT or ALG1L1P or FUT4 or POFUT4 or B3GNT6 or GLT6D1 or MGAT4D or B3GNT9 or ALG1L2
   Evidence: PMID 10856719

89. Beta-1, 4 N-Acetylgalactosaminyltransferase, EC 2.4.1.92
   UDP-N-acetyl-D-galactosamine + Galactosyl Glucosyl Ceramide -> GA2 + H+ + UDP  (Golgi apparatus)
   Genes: B4GALNT1
   Evidence: PMID 1601877, 8702839

90. Beta-Galactosidase, Lysosomal
   H2O + Ganglioside Gm1 -> galactose + GM2  (lysosome)
   Genes: CTSA or GALNS or GLB1 or GM2A or PSAP or NEU1

91. Hexosaminidase A, Lysosomal
   GM2 + H2O -> GM3 + N-acetylgalactosamine  (lysosome)
   Genes: HEXB and GM2A and HEXA

92. Sialidase, Lysosomal (Neu1)
   GM3 + H2O -> N-acetylneuraminate + Galactosyl Glucosyl Ceramide  (lysosome)
   Genes: CTSA and GALNS and GLB1 and NEU1

93. Beta-Galactosidase, Lysosomal
   H2O + GA1 -> galactose + GA2  (lysosome)
   Genes: CTSA or GALNS or GLB1 or GM2A or PSAP or NEU1

94. Hexosaminidase A;Lysosomal Or Hexosaminidase B;Lysosomal
   H2O + GA2 -> N-acetylgalactosamine + Galactosyl Glucosyl Ceramide  (lysosome)
   Genes: (HEXB and GM2A and HEXA) or (HEXB and GM2A)

95. Beta-Galactosidase, Lysosomal
   H2O + GD1b -> galactose + GD2  (lysosome)
   Genes: GLB1

96. Hexosaminidase A, Lysosomal
   H2O + GD2 -> N-acetylgalactosamine + GD3  (lysosome)
   Genes: HEXB and HEXA

97. Alpha-Galactosidase, Lysosomal
   globotriaosylceramide + H2O -> galactose + Galactosyl Glucosyl Ceramide  (lysosome)
   Genes: GLA and PSAP

98. Sialidase, Cytosol (Neu2)
   GD1a + H2O -> N-acetylneuraminate + Ganglioside Gm1  (cytosol)
   Genes: NEU2 Closed in the default model.

99. Sialidase, Cytosol (Neu2)
   H2O + Ganglioside Gm1 -> GA1 + N-acetylneuraminate  (cytosol)
   Genes: NEU2

100. Sialidase, Cytosol (Neu2)
   GD1b + H2O -> N-acetylneuraminate + Ganglioside Gm1  (cytosol)
   Genes: NEU2

101. Sialidase, Plasma Membrane (Neu3)
   GD1c + H2O -> N-acetylneuraminate + GM1b  (extracellular)

102. Sialidase, Plasma Membrane (Neu3)
   H2O + GM1b -> N-acetylneuraminate + GA1  (extracellular)
   Genes: NEU3

103. Sialidase, Plasma Membrane (Neu3)
   H2O + GD1a -> N-acetylneuraminate + Ganglioside Gm1  (extracellular)
   Genes: NEU3

104. Sialidase, Plasma Membrane (Neu3)
   GQ1b + H2O -> N-acetylneuraminate + GT1b  (extracellular)
   Genes: NEU3

105. Sialidase, Plasma Membrane (Neu3)
   H2O + GT1b -> N-acetylneuraminate + GD1b  (extracellular)
   Genes: NEU3

106. Sialidase, Plasma Membrane (Neu3)
   H2O + GD1b -> N-acetylneuraminate + Ganglioside Gm1  (extracellular)
   Genes: NEU3

107. Sialidase, Plasma Membrane (Neu3)
   H2O + GD2 -> GM2 + N-acetylneuraminate  (extracellular)
   Genes: NEU3

108. Hexosaminidase A, Plasma Membrane
   H2O + GM2 -> N-acetylgalactosamine + GM3  (extracellular)
   Genes: HEXB and GM2A and HEXA

109. Sialidase, Plasma Membrane (Neu3)
   H2O + GM3 -> N-acetylneuraminate + Galactosyl Glucosyl Ceramide  (extracellular)
   Genes: NEU3

110. Beta-Galactosidase, Plasma Membrane
   H2O + Galactosyl Glucosyl Ceramide -> galactose + glucosylceramide pool  (extracellular)
   Genes: GLB1

111. MAR00766, EC 3.2.1.23
   galactose + glucosylceramide pool -> H2O + LacCer pool  (extracellular)
   Genes: LCT or GLB1L or GLB1
   Evidence: PMID 12133002, 4475632, 5810070 Closed in the default model.

112. Beta-Glucosidase, Plasma Membrane (Gba2)
   glucosylceramide pool + H2O -> glucose + ceramide pool  (extracellular)
   Genes: GBA2

113. Ceramide Diffusion
   ceramide pool [extracellular] -> ceramide pool [cytosol] Closed in the default model.

114. Sphingomyelin Synthase 2
   PC-LD pool + ceramide pool -> SM pool + 1,2-diacylglycerol-LD-PC pool  (extracellular)
   Genes: SGMS2

115. Alpha-N-Acetylneuraminate Alpha-2, 8-Sialyltransferase
   GM3 + CMP-N-acetylneuraminate -> CMP + H+ + GD3  (extracellular)
   Genes: ST8SIA4

116. Sialidase, Plasma Membrane (Neu3)
   H2O + GD3 -> N-acetylneuraminate + GM3  (extracellular)
   Genes: NEU3

117. MAR00735, EC 2.7.8.27
   ceramide pool + PC-LD pool -> SM pool + 1,2-diacylglycerol-LD-PC pool  (Golgi apparatus)
   Genes: SGMS2 or SGMS1
   Evidence: PMID 17449912, 14976195, 14685263, 4339164, 4817756

118. MAR08242, EC 3.1.4.12
   H2O + SM pool -> ceramide pool + H+ + phosphocholine  (Golgi apparatus)
   Genes: SMPD3

119. Sphingomyelin Synthase
   ceramide pool + PC-LD pool -> SM pool + 1,2-diacylglycerol-LD-PC pool  (nucleus)

120. Neutral Sphingomyelinase
   H2O + SM pool -> H+ + ceramide pool + phosphocholine  (nucleus)
   Genes: SMPD3